Cardiolipin Biosynthesis CL(i-14:0/18:0/i-18:0/i-19:0) (SMP0320646, PW326316)

Organism: Mus musculus
Category: Metabolite Pathway / Metabolic
Propagated by homology from PW242043

Description:
Cardiolipin (CL) is an important component of the inner mitochondrial membrane where it constitutes about 20% of the total lipid composition. It is essential for the optimal function of numerous enzymes that are involved in mitochondrial energy metabolism (Wikipedia). Cardiolipin biosynthesis occurs mainly in the mitochondria, but there also exists an alternative synthesis route for CDP-diacylglycerol that takes place in the endoplasmic reticulum. This second route may supplement this pathway. All membrane-localized enzymes are coloured dark green in the image. First, dihydroxyacetone phosphate (or glycerone phosphate) from glycolysis is used by the cytosolic enzyme glycerol-3-phosphate dehydrogenase [NAD(+)] to synthesize sn-glycerol 3-phosphate. Second, the mitochondrial outer membrane enzyme glycerol-3-phosphate acyltransferase esterifies an acyl-group to the sn-1 position of sn-glycerol 3-phosphate to form 1-acyl-sn-glycerol 3-phosphate (lysophosphatidic acid or LPA). Third, the enzyme 1-acyl-sn-glycerol-3-phosphate acyltransferase converts LPA into phosphatidic acid (PA or 1,2-diacyl-sn-glycerol 3-phosphate) by esterifying an acyl-group to the sn-2 position of the glycerol backbone. PA is then transferred to the inner mitochondrial membrane to continue cardiolipin synthesis. Fourth, magnesium-dependent phosphatidate cytidylyltransferase catalyzes the conversion of PA into CDP-diacylglycerol. Fifth, CDP-diacylglycerol--glycerol-3-phosphate 3-phosphatidyltransferase synthesizes phosphatidylglycerophosphate (PGP). Sixth, phosphatidylglycerophosphatase and protein-tyrosine phosphatase dephosphorylates PGP to form phosphatidylglycerol (PG). Last, cardiolipin synthase catalyzes the synthesis of cardiolipin by transferring a phosphatidyl group from a second CDP-diacylglycerol to PG. It requires a divalent metal cation cofactor.

Proteins:
Glycerol-3-phosphate dehydrogenase [NAD(+)], cytoplasmic (Gpd1, P13707); Glycerol-3-phosphate dehydrogenase [NAD(+)], cytoplasmic (Gpd1, Q5DTS5); 1-Acyl-sn-glycerol-3-phosphate acyltransferase epsilon (Agpat5, Q9D1E8); 1-acyl-sn-glycerol-3-phosphate acyltransferase epsilon (Agpat5, Q8CGN6); Phosphatidate cytidylyltransferase 2 (Cds2, Q99L43); Phosphatidate cytidylyltransferase 2 (Cds2, Q6NSU1); CDP-diacylglycerol--glycerol-3-phosphate 3-phosphatidyltransferase, mitochondrial (Pgs1, Q8BHF7); CDP-diacylglycerol--glycerol-3-phosphate 3-phosphatidyltransferase, mitochondrial (Pgs1, Q8R4R7); Phosphatidylglycerophosphatase and protein-tyrosine phosphatase 1 (Ptpmt1, Q66GT5); Phosphatidylglycerophosphatase and protein-tyrosine phosphatase 1 (Ptpmt1, Q9D622); Glycerol-3-phosphate acyltransferase; Cardiolipin synthase

Genes in the diagram:
Gpam, Crls1

Metabolites:
CDP-DG(i-18:0/i-19:0); Coenzyme A; Cytidine monophosphate; Cytidine triphosphate; Dihydroxyacetone phosphate; Glycerol 3-phosphate; Hydrogen Ion; Isotetradecanoyl-CoA; LysoPA(i-14:0/0:0); NAD; NADH; PG(16:0/16:0); Phosphate; Pyrophosphate; Stearoyl-CoA; Water

Reactions among these elements:
1. Dihydroxyacetone phosphate + NADH => Glycerol 3-phosphate + NAD; enzyme: Glycerol-3-phosphate dehydrogenase [NAD(+)], cytoplasmic (Gpd1)
2. Isotetradecanoyl-CoA + Glycerol 3-phosphate => Coenzyme A + LysoPA(i-14:0/0:0); enzyme: Glycerol-3-phosphate acyltransferase

References:
PMID 3027100, PMID 3755721, PMID 3015943, PMID 1721057, PMID 16682971, PMID 16141072